AGORA2 Salmonella enterica subsp enterica serovar Agona str 51 E 09: Xenobiotics metabolism
Organism: Salmonella enterica subsp enterica serovar Agona str 51 E 09
45 reactions and 41 genes.

- Aldophosphamide + proton + Nicotinamide adenine dinucleotide - reduced <-> Alcophosphamide + Nicotinamide adenine dinucleotide in the cytosol. alcophosphamide:NAD+ oxidoreductase, encoded by SA51_RS14265 or SA51_RS22125 or WP_000864936.1 or SA51_RS15175 or WP_000152567.1.
- Water + Nicotinamide adenine dinucleotide + o-Formylbenzoic acid <-> 2 proton + Nicotinamide adenine dinucleotide - reduced + Phthalate in the cytosol. 2-carboxybenzaldehyde dehydrogenase, encoded by WP_000799940.1 or WP_001289141.1 or SA51_RS26325.
- 2-Hydroxy-6-oxo-6-(2-carboxyphenyl)-hexa-2,4-dienoate + Water <-> proton + 2-Oxopent-4-enoate + Phthalate in the cytosol. 2-Hydroxy-6-oxo-6-(2-carboxyphenyl)-hexa-2,4-dienoate hydrolase, encoded by WP_001098923.1 or SA51_RS11850.
- 2-Hydroxy-6-oxo-(2-aminophenyl)-hexa-2,4-dienoate + Water <-> anthranilate + proton + 2-Oxopent-4-enoate in the cytosol. 2-Hydroxy-6-oxo-(2-aminophenyl)-hexa-2,4-dienoate benzoylhydrolase, encoded by SA51_RS11850 or WP_001098923.1.
- 2-Hydroxy-6-oxo-octa-2,4-dienoate + Water <-> proton + 2-Oxopent-4-enoate + Propionate in the cytosol. 2-Hydroxy-6-oxo-octa-2,4-dienoate acylhydrolase, encoded by WP_001098923.1 or SA51_RS11850.
- Cyclohexylamine + Water + O2 -> Cyclohexanone + Hydrogen peroxide + Ammonium in the cytosol. Cyclohexylamine:oxygen oxidoreductase (deaminating), encoded by WP_000989185.1 or SA51_RS27095.
- 6-Oxohexanoate + proton <-> Cyclohexan-1,2-dione + Water in the cytosol. cyclohexane-1,2-dione acylhydrolase (decyclizing), encoded by SA51_RS23770.
- Cyanohydrin <-> hydrogen cyanide + Ketone in the cytosol. Cyanohydrin benzaldehyde-lyase, encoded by WP_001186148.1.
- cis-2-Chlorodienelactone <-> trans-2-Chlorodienelactone in the cytosol. cis-2-Chloro-4-carboxymethylenebut-2-en-1,4-olide cis-trans-isomerase, encoded by SA51_RS23765.
- cis-3-Chloro-2-propene-1-ol + Nicotinamide adenine dinucleotide <-> cis-3-Chloroallyl aldehyde + proton + Nicotinamide adenine dinucleotide - reduced in the cytosol. cis-3-Chloro-2-propene-1-ol:NAD+ oxidoreductase, encoded by SA51_RS22125 or SA51_RS14265 or WP_000152567.1 or SA51_RS15175 or WP_000864936.1.
- Cephalosporin C + Water <-> Acetate + Deacetylcephalosporin C + proton in the cytosol. Cephalosporin-C acetylhdrolase, encoded by WP_000213959.1.
- 2,2-Dialkylglycine + 2 proton + Pyruvate <-> L-alanine + Carbon dioxide + Dialkyl ketone in the cytosol. 2,2-Dialkylglycine carboxylyase(amino-transferring), encoded by WP_000780210.1.
- 3,4-Dichloroaniline + Malonyl-CoA <-> N-(3,4-Dichlorophenyl)-malonamate + Coenzyme A in the cytosol. Malonyl-CoA:3,4-dichloroaniline N-malonyltransferase, encoded by SA51_RS14335 or WP_000200329.1.
- Dichloromethane + Water <-> 2 Hydrochloric Acid + formaldehyde in the cytosol. Dichloromethane chloride-lyase (chloride-hydrolysing), encoded by SA51_RS22065 or WP_000281716.1 or SA51_RS10560.
- formaldehyde + Mycothiol + Nicotinamide adenine dinucleotide <-> proton + Nicotinamide adenine dinucleotide - reduced + S-Formylmycothiol in the cytosol. formaldehyde:NAD+ oxidoreductase (mycothiol-formylating), encoded by WP_001289141.1 or WP_000799940.1 or SA51_RS26325.
- 5,6-Dihydro-5-fluorouracil + Water <-> alpha-Fluoro-beta-ureidopropionic acid + proton in the cytosol. 5,6-dihydro-5-fluorouracil amidohydrolase, encoded by SA51_RS24770.
- 5-Deoxy-5-fluorocytidine + Water + proton <-> 5-Deoxy-5-fluorouridine + Ammonium in the cytosol. 5-deoxy-5-fluorocytidine aminohydrolase, encoded by SA51_RS13445.
- Water + N-Formimino-L-aspartate <-> N-Formyl-L-aspartate + Ammonium in the cytosol. N-Formimino-L-aspartate iminohydrolase, encoded by SA51_RS13370.
- 5-Fluorodeoxyuridine + ATP <-> 5-Fluorodeoxyuridine monophosphate + ADP in the cytosol. ATP:5-fluorodeoxyuridine 5-phosphotransferase, encoded by WP_001173663.1.
- Fluoroacetaldehyde + L-threonine <-> 4-Fluoro-L-threonine + Acetaldehyde in the cytosol. fluoroacetaldehyde:L-threonine aldehydetransferase, encoded by WP_000588965.1.
- 5-Fluorouridine + ATP <-> 5-Fluorouridine monophosphate + ADP in the cytosol. ATP:5-fluorouridine 5-phosphotransferase, encoded by SA51_RS17860 or WP_000806795.1.
- 5-Fluorouracil + proton + 5-Phospho-alpha-D-ribose 1-diphosphate <-> 5-Fluorouridine monophosphate + Diphosphate in the cytosol. 5-fluorouridine monophosphate:diphosphate phospho-alpha-D-ribosyl-transferase, encoded by SA51_RS17015 or WP_000334205.1.
- ATP + Guanidinoethyl methyl phosphate <-> ADP + proton + N-Phosphoguanidinoethyl methyl phosphate in the cytosol. ATP:guanidinoethyyl-methyl-phosphate phosphotransferase, encoded by WP_000529555.1 or SA51_RS11010.
- Chloral Hydrate + proton + Nicotinamide adenine dinucleotide - reduced -> Trichloroethanol + Water + Nicotinamide adenine dinucleotide in the cytosol. Trichloroethanol:NAD+ Oxidoreductase (EC 1.1.1.1), encoded by WP_000152567.1 or SA51_RS15175 or WP_000864936.1 or SA51_RS22125 or SA51_RS14265.
- 2-Hydroxy-4-hydroxymethyl-benzaldehyde + Water + Nicotinamide adenine dinucleotide <-> 4-Hydroxymethylsalicylate + 2 proton + Nicotinamide adenine dinucleotide - reduced in the cytosol. 4-Hydroxymethylsalicylaldehyde: NAD+ Oxidoreductase, encoded by SA51_RS26325 or WP_001289141.1 or WP_000799940.1.
- 1-Hydroxy-2-naphthaldehyde + Water + Nicotinamide adenine dinucleotide <-> 1-Hydroxy-2-naphthoate + 2 proton + Nicotinamide adenine dinucleotide - reduced in the cytosol. 1-Hydroxy-2-naphthaldehyde: NAD+ Oxidoreductase, encoded by WP_000799940.1 or WP_001289141.1 or SA51_RS26325.
- 6-Oxo-2-hydroxycyclohexane-1-carboxyl-CoA + Water <-> 3-Hydroxypimelyl-CoA + proton in the cytosol. 2-hydroxy-6-oxocyclohexane-1-carbonyl-CoA hydrolase (decyclizing), encoded by WP_000425488.1 or SA51_RS26675.
- 6-Ketoxycyclohex-1-ene-1-carboxyl-CoA + 2 Water <-> 3-Hydroxypimelyl-CoA + proton in the cytosol. 6-oxocyclohex-1-ene-1-carbonyl-CoA hydrolase (decyclizing), encoded by WP_001098923.1 or SA51_RS11850.
- 4-Hydroxy-5-phenyltetrahydro-1,3-oxazin-2-one + Nicotinamide adenine dinucleotide <-> 5-Phenyl-1,3-oxazinane-2,4-dione + proton + Nicotinamide adenine dinucleotide - reduced in the cytosol. 4-hydroxy-5-phenyltetrahydro-1,3-oxazin-2-one:NAD+ oxidoreductase, encoded by WP_000864936.1 or WP_000152567.1 or SA51_RS15175 or SA51_RS14265 or SA51_RS22125.
- 3-Isopropylbut-3-enoyl-CoA + Water <-> 3-Isopropylbut-3-enoic acid + Coenzyme A + 2 proton in the cytosol. 3-Isopropylbut-3-enoyl-CoA thioesterase, encoded by WP_000425488.1 or SA51_RS26675.
- 4-Isopropenyl-2-ketocyclohexane-1-carboxyl-CoA + Water <-> 3-Isopropenylpimelyl-CoA + proton in the cytosol. 4-Isopropenyl-2-oxy-cyclohexanecarboxyl-CoA Hydrolase, encoded by WP_001098923.1 or SA51_RS11850.
- 2-Oxocyclohexane-1-carbonyl-CoA + Water <-> 2 proton + Pimeloyl-CoA in the cytosol. 2-Ketocyclohexane-1-carboxyl-CoA Hydrolase, encoded by SA51_RS26675 or WP_000425488.1.
- ATP + Deoxy-5-methylcytidylate <-> 5-Methyldeoxycytidine diphosphate + ADP in the cytosol. ATP:5-methyldeoxycytidine-5-phosphate phosphotransferase, encoded by WP_000224567.1.
- Water + 2-Hydroxy-3-methylbenzaldehyde + Nicotinamide adenine dinucleotide <-> 3-Methylsalicylate + 2 proton + Nicotinamide adenine dinucleotide - reduced in the cytosol. 3-Methylsalicylaldehyde: NAD+ Oxidoreductase, encoded by SA51_RS26325 or WP_000799940.1 or WP_001289141.1.
- 1-Naphthaldehyde + Water + Nicotinamide adenine dinucleotide <-> alpha-Naphthoic acid + 2 proton + Nicotinamide adenine dinucleotide - reduced in the cytosol. 1-Naphthaldehyde: NAD+ Oxidoreductase, encoded by WP_000799940.1 or WP_001289141.1 or SA51_RS26325.
- 2-Naphthaldehyde + Water + Nicotinamide adenine dinucleotide <-> beta-Naphthoic acid + 2 proton + Nicotinamide adenine dinucleotide - reduced in the cytosol. 2-Naphthaldehyde: NAD+ Oxidoreductase, encoded by SA51_RS26325 or WP_001289141.1 or WP_000799940.1.
- 6-Oxo-2-hydroxy-7-(4-chlorophenyl)-3,8,8-trichloroocta-2E,4E,7E- trienoate + Water <-> 2-(4-Chlorophenyl)-3,3-dichloropropenoate + proton + 2-Hydroxy-3-chloropenta-2,4-dienoate in the cytosol. 6-Oxo-2-hydroxy-7-(4-chlorophenyl)-3,8,8-trichloroocta-2E,4E,7E-trienoate hydrolase, encoded by WP_001098923.1 or SA51_RS11850.
- Water + Penicillin <-> proton + Penicilloic acid in the cytosol. Penicillin hydrolase, encoded by SA51_RS24770.
- Water + Penicillin G -> Benzylpenicilloic acid + proton in the cytosol. Penicillin G Hydrolase, encoded by SA51_RS24770.
- Water + Paraoxon <-> 4-nitrophenolate + Diethylphosphoric acid + proton in the cytosol. Paraoxon Hydrolase, encoded by WP_001079739.1 or SA51_RS21550.
- Water + Parathion <-> 4-nitrophenolate + Diethylthiophosphoric acid + proton in the cytosol. Parathion Hydrolase, encoded by SA51_RS21550 or WP_001079739.1.
- 2-Phenyl-1,3-propanediol monocarbamate + Nicotinamide adenine dinucleotide <-> 3-Carbamoyl-2-phenylpropionaldehyde + proton + Nicotinamide adenine dinucleotide - reduced in the cytosol. 2-phenyl-1,3-propanediol monocarbamate:NAD+ oxidoreductase, encoded by WP_000864936.1 or SA51_RS15175 or WP_000152567.1 or SA51_RS22125 or SA51_RS14265.
- Nicotinamide adenine dinucleotide + trans-3-Chloro-2-propene-1-ol <-> proton + Nicotinamide adenine dinucleotide - reduced + trans-3-Chloroallyl aldehyde in the cytosol. trans-3-Chloro-2-propene-1-ol:NAD+ oxidoreductase, encoded by SA51_RS14265 or SA51_RS22125 or WP_000864936.1 or SA51_RS15175 or WP_000152567.1.
- 6-Thioinosine 5-monophosphate + Water + Nicotinamide adenine dinucleotide <-> 6-Thioxanthine 5-monophosphate + proton + Nicotinamide adenine dinucleotide - reduced in the cytosol. 6-thioinosine 5-monophosphate:NAD+ oxidoreductase, encoded by WP_000944174.1.
- ATP + Viomycin <-> ADP + proton + O-Phosphoviomycin in the cytosol. ATP:viomycin O-phosphotransferase, encoded by WP_000002900.1 or SA51_RS19005.